KBase model GCF_000816185.1: Transport, extracellular
Organism: Campylobacter insulaenigrae NCTC 12927
3 reactions and 2 genes.
The model file names no subsystems; reactions are grouped by the subsystem or pathway that their identifiers have in BiGG, VMH, KEGG or MetaCyc, so a group may be only a fragment of its pathway.

- L-Proline [extracellular space] + Na+ [extracellular space] ⇌ L-Proline [cytosol] + Na+ [cytosol]. Na+/Proline-L symporter, encoded by putP.
- H+ [extracellular space] + L-Lactate [extracellular space] ⇌ H+ [cytosol] + L-Lactate [cytosol]. L-lactate reversible transport via proton symport, encoded by CINS_RS06965.
- Ca2+ [extracellular space] + H+ [cytosol] → Ca2+ [cytosol] + H+ [extracellular space]. calcium transport in/out via proton antiporter (EC 2.A.19.-.-), no gene assigned.